A KEGG organism pathway
Organism: Arthrobacter sp. ATCC 21022 (Prokaryotes > Bacteria > Actinomycetota > Paenarthrobacter)
The steps and any description are KEGG's general ones. This genome's genes are matched to them by orthology.
Only part of this genome's gene assignments is listed here.

Reaction sequence 1:
(1) L-Aspartate => 4-Phospho-L-aspartate. ATP + L-Aspartate <=> ADP + 4-Phospho-L-aspartate (R00480, EC 2.7.2.4). Catalysed by aspartate kinase: AUT26_02885.
(2) 4-Phospho-L-aspartate => L-Aspartate 4-semialdehyde. L-Aspartate 4-semialdehyde + Orthophosphate + NADP+ <=> 4-Phospho-L-aspartate + NADPH + H+ (R02291, EC 1.2.1.11). Catalysed by aspartate-semialdehyde dehydrogenase: AUT26_14725.
(3) L-Aspartate 4-semialdehyde => (2S,4S)-4-Hydroxy-2,3,4,5-tetrahydrodipicolinate. L-Aspartate 4-semialdehyde + Pyruvate <=> (2S,4S)-4-Hydroxy-2,3,4,5-tetrahydrodipicolinate + H2O (R10147, EC 4.3.3.7). Catalysed by 4-hydroxy-tetrahydrodipicolinate synthase: AUT26_03560, AUT26_04795, AUT26_06955.
(4) (2S,4S)-4-Hydroxy-2,3,4,5-tetrahydrodipicolinate => 2,3,4,5-Tetrahydrodipicolinate. 2,3,4,5-Tetrahydrodipicolinate + NAD+ + H2O <=> (2S,4S)-4-Hydroxy-2,3,4,5-tetrahydrodipicolinate + NADH + H+ (R04198, EC 1.17.1.8). Catalysed by 4-hydroxy-tetrahydrodipicolinate reductase: AUT26_06935. Alternatively: 2,3,4,5-Tetrahydrodipicolinate + NADP+ + H2O <=> (2S,4S)-4-Hydroxy-2,3,4,5-tetrahydrodipicolinate + NADPH + H+ (R04199, EC 1.17.1.8). Catalysed by 4-hydroxy-tetrahydrodipicolinate reductase: AUT26_06935.
(5) 2,3,4,5-Tetrahydrodipicolinate => N-Succinyl-2-L-amino-6-oxoheptanedioate. Succinyl-CoA + 2,3,4,5-Tetrahydrodipicolinate + H2O <=> CoA + N-Succinyl-2-L-amino-6-oxoheptanedioate (R04365, EC 2.3.1.117). Catalysed by 2,3,4,5-tetrahydropyridine-2,6-dicarboxylate N-succinyltransferase: AUT26_13755.
(6) N-Succinyl-2-L-amino-6-oxoheptanedioate <=> N-Succinyl-LL-2,6-diaminoheptanedioate. N-Succinyl-LL-2,6-diaminoheptanedioate + 2-Oxoglutarate <=> N-Succinyl-2-L-amino-6-oxoheptanedioate + L-Glutamate (R04475, EC 2.6.1.17). Catalysed by acetylornithine/N-succinyldiaminopimelate aminotransferase: argD (AUT26_07165); N-succinyldiaminopimelate aminotransferase: AUT26_12230.
(7) N-Succinyl-LL-2,6-diaminoheptanedioate => LL-2,6-Diaminoheptanedioate. N-Succinyl-LL-2,6-diaminoheptanedioate + H2O <=> Succinate + LL-2,6-Diaminoheptanedioate (R02734, EC 3.5.1.18). Catalysed by succinyl-diaminopimelate desuccinylase: AUT26_13750.
(8) LL-2,6-Diaminoheptanedioate <=> meso-2,6-Diaminoheptanedioate (R02735, EC 5.1.1.7). Catalysed by diaminopimelate epimerase: AUT26_07015.
(9) meso-2,6-Diaminoheptanedioate => L-Lysine. meso-2,6-Diaminoheptanedioate <=> L-Lysine + CO2 (R00451, EC 4.1.1.20). Catalysed by diaminopimelate decarboxylase: AUT26_12865.

Further reactions:
2-Oxoadipate <=> L-2-Aminoadipate. L-2-Aminoadipate + 2-Oxoglutarate <=> 2-Oxoadipate + L-Glutamate (R01939, EC 2.6.1.39). Catalysed by 2-aminoadipate transaminase: AUT26_18425.
meso-2,6-Diaminoheptanedioate => UDP-N-acetylmuramoyl-L-alanyl-gamma-D-glutamyl-meso-2,6-diaminopimelate. ATP + UDP-N-acetylmuramoyl-L-alanyl-D-glutamate + meso-2,6-Diaminoheptanedioate <=> ADP + Orthophosphate + UDP-N-acetylmuramoyl-L-alanyl-gamma-D-glutamyl-meso-2,6-diaminopimelate (R02788, EC 6.3.2.13). Catalysed by UDP-N-acetylmuramoyl-L-alanyl-D-glutamate--2,6-diaminopimelate ligase: AUT26_07500.
UDP-N-acetylmuramoyl-L-alanyl-gamma-D-glutamyl-meso-2,6-diaminopimelate => UDP-N-acetylmuramoyl-L-alanyl-D-glutamyl-6-carboxy-L-lysyl-D-alanyl-D-alanine. ATP + UDP-N-acetylmuramoyl-L-alanyl-gamma-D-glutamyl-meso-2,6-diaminopimelate + D-Alanyl-D-alanine <=> ADP + Orthophosphate + UDP-N-acetylmuramoyl-L-alanyl-D-glutamyl-6-carboxy-L-lysyl-D-alanyl-D-alanine (R04617, EC 6.3.2.10). Catalysed by UDP-N-acetylmuramoyl-tripeptide--D-alanyl-D-alanine ligase: AUT26_07505.
L-Homoserine <=> L-Aspartate 4-semialdehyde. L-Homoserine + NAD+ <=> L-Aspartate 4-semialdehyde + NADH + H+ (R01773, EC 1.1.1.3). Catalysed by homoserine dehydrogenase: AUT26_12860.
L-Homoserine <=> L-Aspartate 4-semialdehyde. L-Homoserine + NADP+ <=> L-Aspartate 4-semialdehyde + NADPH + H+ (R01775, EC 1.1.1.3). Catalysed by homoserine dehydrogenase: AUT26_12860.

This pathway is Lysine biosynthesis - Arthrobacter sp. ATCC 21022.
KEGG pathway arz00300
Class: Metabolism > Amino acid metabolism

Modules complete in this genome:
Lysine biosynthesis, succinyl-DAP pathway, aspartate => lysine (M00016)
